# Arginine and proline metabolism - Ralstonia solanacearum CMR15
KEGG pathway rsm00330
Organism: Ralstonia solanacearum CMR15 (Prokaryotes > Bacteria > Betaproteobacteria > Ralstonia)
The steps and any description are KEGG's general ones. This genome's genes are matched to them by orthology.
Class: Metabolism > Amino acid metabolism

## Polyamine biosynthesis, arginine => agmatine => putrescine => spermidine (module M00133, complete in this genome)
1) L-Arginine => Agmatine. L-Arginine <=> Agmatine + CO2 (R00566, EC 4.1.1.19). Catalysed by arginine decarboxylase: adi (CMR15_11011).
2) Agmatine => Putrescine. Agmatine + H2O <=> Putrescine + Urea (R01157, EC 3.5.3.11). Catalysed by agmatinase: CMR15_mp30225.
3) New starting compound: S-Adenosyl-L-methionine => S-Adenosylmethioninamine. S-Adenosyl-L-methionine + H+ <=> S-Adenosylmethioninamine + CO2 (R00178, EC 4.1.1.50). Catalysed by S-adenosylmethionine decarboxylase: CMR15_mp20399.
4) S-Adenosylmethioninamine + Putrescine => Spermidine. S-Adenosylmethioninamine + Putrescine <=> 5'-Methylthioadenosine + Spermidine (R01920, EC 2.5.1.16). Catalysed by spermidine synthase: CMR15_mp10801, speE (CMR15_mp20409).

## Proline biosynthesis, glutamate => proline (module M00015, complete in this genome)
1) L-Glutamate => L-Glutamyl 5-phosphate. ATP + L-Glutamate <=> ADP + L-Glutamyl 5-phosphate (R00239, EC 2.7.2.11). Catalysed by glutamate 5-kinase: proB (CMR15_10596).
2) L-Glutamyl 5-phosphate => L-Glutamate 5-semialdehyde. L-Glutamate 5-semialdehyde + Orthophosphate + NADP+ <=> L-Glutamyl 5-phosphate + NADPH + H+ (R03313, EC 1.2.1.41). Catalysed by glutamate-5-semialdehyde dehydrogenase: proA (CMR15_10672).
3) L-Glutamate 5-semialdehyde <=> (S)-1-Pyrroline-5-carboxylate. L-Glutamate 5-semialdehyde <=> (S)-1-Pyrroline-5-carboxylate + H2O (R03314). Non-enzymatic.
4) (S)-1-Pyrroline-5-carboxylate <=> L-Proline. L-Proline + NADP+ <=> (S)-1-Pyrroline-5-carboxylate + NADPH + H+ (R01251, EC 1.5.1.2). Catalysed by pyrroline-5-carboxylate reductase: proC (CMR15_10726).

## Proline degradation, proline => glutamate (module M00970, complete in this genome)
1) L-Proline => (S)-1-Pyrroline-5-carboxylate. L-Proline + Quinone <=> (S)-1-Pyrroline-5-carboxylate + Hydroquinone (R01253, EC 1.5.5.2). Catalysed by RHH-type transcriptional regulator, proline utilization regulon repressor / proline dehydrogenase / delta 1-pyrroline-5-carboxylate dehydrogenase: putA (CMR15_10165).
2) (S)-1-Pyrroline-5-carboxylate <=> L-Glutamate 5-semialdehyde. L-Glutamate 5-semialdehyde <=> (S)-1-Pyrroline-5-carboxylate + H2O (R03314). Non-enzymatic.
3) L-Glutamate 5-semialdehyde => L-Glutamate. L-Glutamate 5-semialdehyde + NADP+ + H2O <=> L-Glutamate + NADPH + H+ (R13148, EC 1.2.1.88). Catalysed by RHH-type transcriptional regulator, proline utilization regulon repressor / proline dehydrogenase / delta 1-pyrroline-5-carboxylate dehydrogenase: putA.

## Proline metabolism (module M00972, partly present)
1) L-Ornithine <=> L-Glutamate 5-semialdehyde. L-Ornithine + 2-Oxoglutarate <=> L-Glutamate 5-semialdehyde + L-Glutamate (R00667, EC 2.6.1.13). Catalysed by ornithine--oxo-acid transaminase: rocD (CMR15_30752).
2) L-Glutamate 5-semialdehyde <=> (S)-1-Pyrroline-5-carboxylate. L-Glutamate 5-semialdehyde <=> (S)-1-Pyrroline-5-carboxylate + H2O (R03314). Non-enzymatic.
3) (S)-1-Pyrroline-5-carboxylate <=> L-Proline. L-Proline + NAD+ <=> (S)-1-Pyrroline-5-carboxylate + NADH + H+ (R01248, EC 1.5.1.2). Catalysed by pyrroline-5-carboxylate reductase: proC. Alternatively: Reaction R01251 (proC), as in step 4 of module M00015.
4) L-Proline => (S)-1-Pyrroline-5-carboxylate. Reaction R01253 (putA), as in step 1 of module M00970.

## Further reactions
  N4-Acetylaminobutanal => 4-Acetamidobutanoate. N4-Acetylaminobutanal + NAD+ + H2O <=> 4-Acetamidobutanoate + NADH + H+ (R05050, EC 1.2.1.3). Catalysed by aldehyde dehydrogenase (NAD+): CMR15_11027, CMR15_20665, betB (CMR15_mp20125).
  gamma-Glutamyl-gamma-aminobutyraldehyde => 4-(L-gamma-Glutamylamino)butanoate. gamma-Glutamyl-gamma-aminobutyraldehyde + NAD+ + H2O <=> 4-(L-gamma-Glutamylamino)butanoate + NADH + H+ (R07417, EC 1.2.1.99). Catalysed by 4-(gamma-glutamylamino)butanal dehydrogenase: betB (CMR15_11262).
  gamma-Glutamyl-gamma-aminobutyraldehyde => 4-(L-gamma-Glutamylamino)butanoate. gamma-Glutamyl-gamma-aminobutyraldehyde + NADP+ + H2O <=> 4-(L-gamma-Glutamylamino)butanoate + NADPH + H+ (R07418, EC 1.2.1.99). Catalysed by 4-(gamma-glutamylamino)butanal dehydrogenase: betB.
  L-Arginine => L-Ornithine. L-Arginine + H2O <=> L-Ornithine + Urea (R00551, EC 3.5.3.1). Catalysed by arginase: rocF (CMR15_30753), CMR15_mp30100.
  4-Aminobutyraldehyde => 4-Aminobutanoate. 4-Aminobutyraldehyde + NADP+ + H2O <=> 4-Aminobutanoate + NADPH + H+ (R01986, EC 1.2.1.3). Catalysed by aldehyde dehydrogenase (NAD+): CMR15_11027, CMR15_20665, betB.
  4-Aminobutyraldehyde => 4-Aminobutanoate. 4-Aminobutyraldehyde + NAD+ + H2O <=> 4-Aminobutanoate + NADH + H+ (R02549, EC 1.2.1.3). Catalysed by aldehyde dehydrogenase (NAD+): CMR15_11027, CMR15_20665, betB.
  Creatinine => N-Methylhydantoin. Creatinine + H2O <=> N-Methylhydantoin + Ammonia (R02922, EC 3.5.4.21). Catalysed by cytosine/creatinine deaminase: codA (CMR15_11592).
  L-Glutamate 5-semialdehyde => L-Glutamate. L-Glutamate 5-semialdehyde + NAD+ + H2O <=> L-Glutamate + NADH + H+ (R00245, EC 1.2.1.88). Catalysed by RHH-type transcriptional regulator, proline utilization regulon repressor / proline dehydrogenase / delta 1-pyrroline-5-carboxylate dehydrogenase: putA.
  (S)-1-Pyrroline-5-carboxylate => L-Glutamate. (S)-1-Pyrroline-5-carboxylate + NAD+ + 2 H2O <=> L-Glutamate + NADH + H+ (R00707, EC 1.2.1.88). Catalysed by RHH-type transcriptional regulator, proline utilization regulon repressor / proline dehydrogenase / delta 1-pyrroline-5-carboxylate dehydrogenase: putA.
  L-Proline => Hydroxyproline. L-Proline + 2-Oxoglutarate + Oxygen <=> Hydroxyproline + Succinate + CO2 (R01252, EC 1.14.11.2). Catalysed by prolyl 4-hydroxylase: CMR15_10601.
  L-1-Pyrroline-3-hydroxy-5-carboxylate => Hydroxyproline. Hydroxyproline + NAD+ <=> L-1-Pyrroline-3-hydroxy-5-carboxylate + NADH + H+ (R03291, EC 1.5.1.2). Catalysed by pyrroline-5-carboxylate reductase: proC.
  L-1-Pyrroline-3-hydroxy-5-carboxylate => Hydroxyproline. Hydroxyproline + NADP+ <=> L-1-Pyrroline-3-hydroxy-5-carboxylate + NADPH + H+ (R03293, EC 1.5.1.2). Catalysed by pyrroline-5-carboxylate reductase: proC.
  L-4-Hydroxyglutamate semialdehyde => L-erythro-4-Hydroxyglutamate. L-erythro-4-Hydroxyglutamate + NADH + H+ <=> L-4-Hydroxyglutamate semialdehyde + NAD+ + H2O (R05051, EC 1.2.1.88). Catalysed by RHH-type transcriptional regulator, proline utilization regulon repressor / proline dehydrogenase / delta 1-pyrroline-5-carboxylate dehydrogenase: putA.
  L-erythro-4-Hydroxyglutamate => (4R)-4-Hydroxy-2-oxoglutarate. L-erythro-4-Hydroxyglutamate + 2-Oxoglutarate <=> (4R)-4-Hydroxy-2-oxoglutarate + L-Glutamate (R05052, EC 2.6.1.1). Catalysed by aspartate aminotransferase: aatA2 (CMR15_mp20024), aatA (CMR15_mp20337).
  L-erythro-4-Hydroxyglutamate => (4R)-4-Hydroxy-2-oxoglutarate. D-Aspartate + (4R)-4-Hydroxy-2-oxoglutarate <=> Oxaloacetate + L-erythro-4-Hydroxyglutamate (R05053, EC 2.6.1.21). Catalysed by D-alanine transaminase: CMR15_mp10685.
  L-1-Pyrroline-3-hydroxy-5-carboxylate => L-erythro-4-Hydroxyglutamate. L-1-Pyrroline-3-hydroxy-5-carboxylate + NAD+ + 2 H2O <=> L-erythro-4-Hydroxyglutamate + NADH + H+ (R04444, EC 1.2.1.88). Catalysed by RHH-type transcriptional regulator, proline utilization regulon repressor / proline dehydrogenase / delta 1-pyrroline-5-carboxylate dehydrogenase: putA.
  L-1-Pyrroline-3-hydroxy-5-carboxylate => L-erythro-4-Hydroxyglutamate. L-1-Pyrroline-3-hydroxy-5-carboxylate + NADP+ + 2 H2O <=> L-erythro-4-Hydroxyglutamate + NADPH + H+ (R04445, EC 1.2.1.88). Catalysed by RHH-type transcriptional regulator, proline utilization regulon repressor / proline dehydrogenase / delta 1-pyrroline-5-carboxylate dehydrogenase: putA.
  1-Pyrroline-2-carboxylate => L-Proline. L-Proline + NAD+ <=> 1-Pyrroline-2-carboxylate + NADH + H+ (R01246, EC 1.5.1.1). Catalysed by 1-piperideine-2-carboxylate/1-pyrroline-2-carboxylate reductase [NAD(P)H]: CMR15_10116.
  1-Pyrroline-2-carboxylate => L-Proline. L-Proline + NADP+ <=> 1-Pyrroline-2-carboxylate + NADPH + H+ (R01249, EC 1.5.1.1). Catalysed by 1-piperideine-2-carboxylate/1-pyrroline-2-carboxylate reductase [NAD(P)H]: CMR15_10116.
  L-Ornithine <=> L-Proline. L-Ornithine <=> L-Proline + Ammonia (R00671, EC 4.3.1.12). Catalysed by ornithine cyclodeaminase: arcB (CMR15_mp10460).
  Peptide => L-Proline. Peptide + H2O <=> L-Proline + Peptide (R00135, EC 3.4.11.5). Catalysed by proline iminopeptidase: pip (CMR15_mp10169).

## Modules complete in this genome
  Polyamine biosynthesis, arginine => agmatine => putrescine => spermidine (M00133)
  Proline biosynthesis, glutamate => proline (M00015)
  Proline degradation, proline => glutamate (M00970)
